One subsystem of 1499684.0 (lanl/friendlyNets), a genome-scale metabolic model of Clostridium jeddahitimonense: 21 reactions and 22 genes.
The model file names no subsystems; reactions are grouped by the subsystem or pathway that their identifiers have in BiGG, VMH, KEGG or MetaCyc, so a group may be only a fragment of its pathway.

reaction | equation | compartment | EC | gene rule | PMID
trans-4-Hydroxy-L-proline 2-epimerase | trans-4-Hydroxy-L-proline <=> cis-4-Hydroxy-D-proline | cytosol | 5.1.1.8 | WP_022358812.1 | -
N2-Acetyl-L-ornithine:2-oxoglutarate aminotransferase | 2-Oxoglutarate + N-Acetylornithine <=> 2-Acetamido-5-oxopentanoate + L-Glutamate | cytosol | 2.6.1.11 | WP_270807627.1 | -
Acetyl-CoA:L-glutamate N-acetyltransferase | Acetyl-CoA + L-Glutamate => N-Acetyl-L-glutamate + CoA + H+ | cytosol | 2.3.1.1 | WP_118482570.1 or WP_270808363.1 or WP_107000104.1 | -
N2-Acetyl-L-ornithine:L-glutamate N-acetyltransferase | N-Acetylornithine + L-Glutamate <=> Ornithine + N-Acetyl-L-glutamate | cytosol | 2.3.1.35 | WP_107000104.1 | -
L-ornithine carboxy-lyase (putrescine-forming) | Ornithine + H+ => Putrescine + CO2 | cytosol | 4.1.1.17 | WP_270808683.1 | -
carboxyspermidine:NADP+ oxidoreductase | NADPH + H+ + Putrescine + L-Aspartate4-semialdehyde <=> H2O + NADP + (2S)-2-amino-5-[(3-aminopropyl)amino]pentanoate | cytosol | 1.5.1.-, 1.5.1.43 | WP_022360539.1 | -
carboxyspermidine carboxy-lyase (spermidine-forming) | (2S)-2-amino-5-[(3-aminopropyl)amino]pentanoate + H+ => CO2 + Spermidine | cytosol | 4.1.1.-, 4.1.1.96 | WP_270807778.1 | -
L-ornithine ammonia-lyase (cyclizing; L-proline-forming) | Ornithine => NH3 + L-Proline | cytosol | 4.3.1.12 | WP_182431310.1 | -
L-Proline:NADP+ 5-oxidoreductase | NADP + L-Proline <=> 1-Pyrroline-5-carboxylate + NADPH + 2 H+ | cytosol | 1.5.1.2 | WP_022359673.1 or WP_107001105.1 | -
L-Proline:NAD+ 5-oxidoreductase | NAD + L-Proline <=> NADH + 2 H+ + 1-Pyrroline-5-carboxylate | cytosol | 1.5.1.2 | WP_022359673.1 or WP_107001105.1 | -
N2-Acetyl-L-ornithine amidohydrolase | H2O + N-Acetylornithine <=> Acetate + Ornithine | cytosol | 3.5.1.14, 3.5.1.16 | WP_107001563.1 or WP_270808732.1 | -
N-acetyl-L-citrulline amidohydrolase | N-Acetyl-L-citrulline + H2O <=> Acetate + Citrulline | cytosol | 3.5.1.16 | WP_107001563.1 or WP_270808732.1 | -
Carbamoyl-phosphate:L-ornithine carbamoyltransferase | Ornithine + Carbamoylphosphate => Phosphate + H+ + Citrulline | cytosol | 2.1.3.3 | WP_022358782.1 | -
ATP:N-acetyl-L-glutamate 5-phosphotransferase | ATP + N-Acetyl-L-glutamate <=> n-acetylglutamyl-phosphate + ADP | cytosol | 2.7.2.8 | WP_107000103.1 | -
N-acetyl-L-glutamate-5-semialdehyde:NADP+ 5-oxidoreductase (phosphrylating) | NADPH + H+ + n-acetylglutamyl-phosphate => NADP + Phosphate + 2-Acetamido-5-oxopentanoate | cytosol | 1.2.1.38 | WP_107000105.1 | -
4-Guanidinobutanamide amidohydrolase | 4-Guanidinobutanamide + H2O => 4-Guanidinobutanoate + NH3 | cytosol | 3.5.1.4 | WP_270807890.1 | -
L-arginine carboxy-lyase (agmatine-forming) | L-Arginine + H+ => Agmatine + CO2 | cytosol | 4.1.1.19 | WP_270231454.1 or WP_270808683.1 | -
Agmatine amidinohydrolase | H2O + Agmatine => Urea + Putrescine | cytosol | 3.5.3.11 | WP_118626931.1 | -
L-Glutamate 5-semialdehyde:NAD+ oxidoreductase | L-Glutamate5-semialdehyde + H2O + NAD => NADH + L-Glutamate + 2 H+ | cytosol | 1.2.1.88, 1.5.1.12 | WP_117796350.1 | -
Urea-1-carboxylate amidohydrolase | Allophanate + H2O + 3 H+ => 2 CO2 + 2 NH3 | cytosol | 3.5.1.54 | WP_022358506.1 and WP_117796819.1 | -
L-glutamate 5-semialdehyde dehydratase (spontaneous) | L-Glutamate5-semialdehyde => H2O + H+ + 1-Pyrroline-5-carboxylate | cytosol | - | - | -

Subsystem: Arginine and proline metabolism